Cardiolipin Biosynthesis CL(i-12:0/i-13:0/17:0/i-19:0) (SMP0495606)

Organism: Mus musculus
Category: Metabolite Pathway / Metabolic

Summary:
Cardiolipin (CL) is an important component of the inner mitochondrial membrane where it constitutes about 20% of the total lipid composition. It is essential for the optimal function of numerous enzymes that are involved in mitochondrial energy metabolism (Wikipedia). Cardiolipin biosynthesis occurs mainly in the mitochondria, but there also exists an alternative synthesis route for CDP-diacylglycerol that takes place in the endoplasmic reticulum. This second route may supplement this pathway. All membrane-localized enzymes are coloured dark green in the image. First, dihydroxyacetone phosphate (or glycerone phosphate) from glycolysis is used by the cytosolic enzyme glycerol-3-phosphate dehydrogenase [NAD(+)] to synthesize sn-glycerol 3-phosphate. Second, the mitochondrial outer membrane enzyme glycerol-3-phosphate acyltransferase esterifies an acyl-group to the sn-1 position of sn-glycerol 3-phosphate to form 1-acyl-sn-glycerol 3-phosphate (lysophosphatidic acid or LPA). Third, the enzyme 1-acyl-sn-glycerol-3-phosphate acyltransferase converts LPA into phosphatidic acid (PA or 1,2-diacyl-sn-glycerol 3-phosphate) by esterifying an acyl-group to the sn-2 position of the glycerol backbone. PA is then transferred to the inner mitochondrial membrane to continue cardiolipin synthesis. Fourth, magnesium-dependent phosphatidate cytidylyltransferase catalyzes the conversion of PA into CDP-diacylglycerol. Fifth, CDP-diacylglycerol--glycerol-3-phosphate 3-phosphatidyltransferase synthesizes phosphatidylglycerophosphate (PGP). Sixth, phosphatidylglycerophosphatase and protein-tyrosine phosphatase dephosphorylates PGP to form phosphatidylglycerol (PG). Last, cardiolipin synthase catalyzes the synthesis of cardiolipin by transferring a phosphatidyl group from a second CDP-diacylglycerol to PG. It requires a divalent metal cation cofactor.

Reactions among these elements:
1. Dihydroxyacetone phosphate + NADH => Glycerol 3-phosphate + NAD; catalyst: Glycerol-3-phosphate dehydrogenase [NAD(+)], cytoplasmic (Gpd1)
2. Isododecanoyl-CoA + Glycerol 3-phosphate => Coenzyme A + LysoPA(i-12:0/0:0); catalyst: Glycerol-3-phosphate acyltransferase
3. LysoPA(i-12:0/0:0) + Isotridecanoyl-CoA => PA(i-12:0/i-13:0) + Coenzyme A; catalyst: 1-Acyl-sn-glycerol-3-phosphate acyltransferase epsilon
4. Cytidine triphosphate + PA(i-12:0/i-13:0) => Pyrophosphate + CDP-DG(i-12:0/i-13:0); catalyst: Phosphatidate cytidylyltransferase 2
5. CDP-DG(i-12:0/i-13:0) + Glycerol 3-phosphate => PGP(i-12:0/i-13:0) + Cytidine monophosphate; catalyst: CDP-diacylglycerol--glycerol-3-phosphate 3-phosphatidyltransferase, mitochondrial

Proteins:
Glycerol-3-phosphate dehydrogenase [NAD(+)], cytoplasmic (Gpd1, P13707); Glycerol-3-phosphate dehydrogenase [NAD(+)], cytoplasmic (Gpd1, Q5DTS5); 1-Acyl-sn-glycerol-3-phosphate acyltransferase epsilon (Agpat5, Q9D1E8); 1-acyl-sn-glycerol-3-phosphate acyltransferase epsilon (Agpat5, Q8CGN6); Phosphatidate cytidylyltransferase 2 (Cds2, Q99L43); Phosphatidate cytidylyltransferase 2 (Cds2, Q6NSU1); CDP-diacylglycerol--glycerol-3-phosphate 3-phosphatidyltransferase, mitochondrial (Pgs1, Q8BHF7); CDP-diacylglycerol--glycerol-3-phosphate 3-phosphatidyltransferase, mitochondrial (Pgs1, Q8R4R7); Phosphatidylglycerophosphatase and protein-tyrosine phosphatase 1 (Ptpmt1, Q66GT5); Phosphatidylglycerophosphatase and protein-tyrosine phosphatase 1 (Ptpmt1, Q9D622); Glycerol-3-phosphate acyltransferase; Cardiolipin synthase

Genes in the diagram:
Gpam, Crls1

Metabolites:
CDP-DG(i-12:0/i-13:0); Coenzyme A; Cytidine monophosphate; Cytidine triphosphate; Dihydroxyacetone phosphate; Glycerol 3-phosphate; Hydrogen Ion; Isododecanoyl-CoA; Isotridecanoyl-CoA; LysoPA(i-12:0/0:0); NAD; NADH; PA(i-12:0/i-13:0); PG(16:0/16:0); PGP(i-12:0/i-13:0); Phosphate; Pyrophosphate; Water

References:
PMID 3027100, PMID 3755721, PMID 3015943, PMID 1721057, PMID 16682971, PMID 16141072